De Novo Triacylglycerol Biosynthesis TG(20:0/a-25:0/19:0) (SMP0159817)

Organism: Bos taurus
Category: Metabolite Pathway / Metabolic
Propagated by homology from SMP0034049

Description:
A triglyceride (TG, triacylglycerol, TAG, or triacylglyceride) is an ester derived from glycerol and three fatty acids. Triglycerides are the main constituents of body fat in humans and other animals, as well as vegetable fat. They are also present in the blood to enable the bidirectional transference of adipose fat and blood glucose from the liver, and are a major component of human skin oils. (Wikipedia) De novo biosynthesis of triglycerides is also known as the phosphatidic acid pathway, and it is mainly associated with the liver and adipose tissue. All membrane-localized enzymes are coloured dark green in the image. First, dihydroxyacetone phosphate (or glycerone phosphate) from glycolysis is used by the cytosolic enzyme glycerol-3-phosphate dehydrogenase [NAD(+)] to synthesize sn-glycerol 3-phosphate. Second, the mitochondrial outer membrane enzyme glycerol-3-phosphate acyltransferase esterifies an acyl-group to the sn-1 position of sn-glycerol 3-phosphate to form 1-acyl-sn-glycerol 3-phosphate (lysophosphatidic acid or LPA). The next three steps are localized to the endoplasmic reticulum membrane. The enzyme 1-acyl-sn-glycerol-3-phosphate acyltransferase converts LPA into phosphatidic acid (1,2-diacyl-sn-glycerol 3-phosphate) by esterifying an acyl-group to the sn-2 position of the glycerol backbone. Next, magnesium-dependent phosphatidate phosphatase catalyzes the conversion of phosphatidic acid into diacylglycerol. Last, the enzyme diacylglycerol O-acyltransferase synthesizes triacylglycerol from diacylglycerol and a fatty acyl-CoA.

Reactions among these elements:
1. Dihydroxyacetone phosphate + NADH => Glycerol 3-phosphate + NAD; enzyme: Glycerol-3-phosphate dehydrogenase [NAD(+)], cytoplasmic (GPD1)
2. Eicosanoyl-CoA + Glycerol 3-phosphate => Coenzyme A + LysoPA(20:0/0:0); enzyme: Glycerol-3-phosphate acyltransferase (GNPAT)
3. LysoPA(20:0/0:0) + Anteisopentacosanoyl-CoA => Coenzyme A + PA(20:0/a-25:0); enzyme: 1-Acyl-sn-glycerol-3-phosphate acyltransferase (AGPAT1)
4. PA(20:0/a-25:0) + Water => DG(20:0/a-25:0/0:0) + Phosphate; enzyme: Phosphatidate phosphatase
5. DG(20:0/a-25:0/0:0) + Nonadecanoyl-CoA => TG(20:0/a-25:0/19:0) + Coenzyme A; enzyme: Diacylglycerol O-acyltransferase

Proteins:
Glycerol-3-phosphate dehydrogenase [NAD(+)], cytoplasmic (GPD1, Q5EA88)

Metabolites:
Anteisopentacosanoyl-CoA; Coenzyme A; DG(20:0/a-25:0/0:0); Dihydroxyacetone phosphate; Eicosanoyl-CoA; Glycerol 3-phosphate; Hydrogen Ion; LysoPA(20:0/0:0); NAD; NADH; Nonadecanoyl-CoA; PA(20:0/a-25:0); Phosphate; TG(20:0/a-25:0/19:0); Water

References:
PMID 16305752, PMID 16276094, PMID 11860120, PMID 19393038, PMID 11827942, PMID 12077321